867 (emmaatlls/git_repository_emma): Secondary transporters
Organism: an organism or community that the file does not name
5 reactions and 4 genes.
The model file names no subsystems; reactions are grouped by the subsystem or pathway that their identifiers have in BiGG, VMH, KEGG or MetaCyc, so a group may be only a fragment of its pathway.

1. GALt2_3
   Beta D-Galactose [extracellular space] + H+ [extracellular space] -> Beta D-Galactose [cytosol] + H+ [cytosol]

2. MALt3r
   H+ [extracellular space] + L-Malate [cytosol] -> H+ [cytosol] + L-Malate [extracellular space]
   Genes: NKCLLO_01860

3. NAt6
   H+ [extracellular space] + Sodium [extracellular space] -> H+ [cytosol] + Sodium [cytosol]
   Genes: NKCLLO_00912

4. D sorbitol transport in via proton symport (SBTt2)
   H+ [extracellular space] + D-Sorbitol [extracellular space] -> H+ [cytosol] + D-Sorbitol [cytosol]
   Genes: NKCLLO_01770

5. Major Facilitator(MFS) TCDB:2.A.18.6.3 (r1143)
   L-Aspartate [extracellular space] + Sodium [extracellular space] -> L-Aspartate [cytosol] + Sodium [cytosol]
   Genes: NKCLLO_03477

Genes: NKCLLO_01860, NKCLLO_00912, NKCLLO_01770, NKCLLO_03477